# Metabolic pathways - Argopecten irradians (bay scallop) (part 5 of 11)
KEGG pathway airr01100
Organism: Argopecten irradians (bay scallop) (Eukaryotes > Animals > other Protostomes > Mollusks)
Derived from the reference map by orthology, which does not show that the pathway is active here.

[Cholesterol biosynthesis, FPP => cholesterol (module M00101, partly present)]
16) 7-Dehydrocholesterol <=> Cholesterol. Cholesterol + NAD+ <=> 7-Dehydrocholesterol + NADH + H+ (R01451, EC 1.3.1.21). Catalysed by 7-dehydrocholesterol reductase: 138324885. Alternatively: Cholesterol + NADP+ <=> 7-Dehydrocholesterol + NADPH + H+ (R01456, EC 1.3.1.21). Catalysed by 7-dehydrocholesterol reductase: 138324885.

[Photorespiration (module M00532, partly present)]
1) D-Ribulose 1,5-bisphosphate <=> 2-Phosphoglycolate + 3-Phospho-D-glycerate. Reaction R03140. No gene is listed for this step.
2) 2-Phosphoglycolate <=> Glycolate. 2-Phosphoglycolate + H2O <=> Glycolate + Orthophosphate (R01334, EC 3.1.3.18). Catalysed by phosphoglycolate phosphatase: 138327128, 138330010, 138330011.
3) Glycolate + Oxygen <=> Glyoxylate + Hydrogen peroxide. Reaction R00475. No gene is listed for this step.
4) Hydrogen peroxide => Oxygen. 2 Hydrogen peroxide <=> Oxygen + 2 H2O (R00009, EC 1.11.1.6). Catalysed by catalase: 138305097, 138305106.
5) From the product of step 3: Glyoxylate + L-Glutamate <=> 2-Oxoglutarate + Glycine. Glycine + 2-Oxoglutarate <=> Glyoxylate + L-Glutamate (R00372, EC 2.6.1.44). Catalysed by alanine-glyoxylate transaminase / (R)-3-amino-2-methylpropionate-pyruvate transaminase: 138315359; alanine-glyoxylate transaminase / serine-glyoxylate transaminase / serine-pyruvate transaminase: 138320764.
  Alternative to step 5: Glyoxylate <=> Glycine. L-Alanine + Glyoxylate <=> Pyruvate + Glycine (R00369, EC 2.6.1.44). Catalysed by alanine-glyoxylate transaminase / (R)-3-amino-2-methylpropionate-pyruvate transaminase: 138315359; alanine-glyoxylate transaminase / serine-glyoxylate transaminase / serine-pyruvate transaminase: 138320764.
6) Glycine <=> L-Serine. Reaction R00945 (138308039, 138320345, 138323523, 138324379), as in step 1 of module M00141.
7) L-Serine + Glyoxylate <=> Hydroxypyruvate + Glycine (R00588, EC 2.6.1.45). Catalysed by alanine-glyoxylate transaminase / serine-glyoxylate transaminase / serine-pyruvate transaminase: 138320764.
8) Hydroxypyruvate <=> D-Glycerate. D-Glycerate + NAD+ <=> Hydroxypyruvate + NADH + H+ (R01388, EC 1.1.1.81). Catalysed by glyoxylate/hydroxypyruvate reductase: 138310285, 138314794, 138314802, 138327127, 138328030, 138328335. Alternatively: D-Glycerate + NADP+ <=> Hydroxypyruvate + NADPH + H+ (R01392, EC 1.1.1.79, 1.1.1.81). Catalysed by glyoxylate/hydroxypyruvate reductase: 138310285, 138314794, 138314802, 138327127, 138328030, 138328335.
9) D-Glycerate <=> 3-Phospho-D-glycerate. Reaction R01514. No gene is listed for this step.
10) From the product of step 7: Glycine <=> Ammonia. Reaction R01221 (138326461, 138336859, 138336889, 138315826), as in step 4 of module M00621.

[N-glycan biosynthesis, complex type (module M00075, partly present)]
1) (GlcNAc)3 (Man)5 (Asn)1 <=> (GlcNAc)3 (Man)3 (Asn)1. G00013 + 2 H2O <=> G00014 + 2 alpha-D-Mannose (R05984, EC 3.2.1.114). Catalysed by alpha-mannosidase II: 138306694, 138318617, 138318651, 138319084, 138324008.
2) (GlcNAc)3 (Man)3 (Asn)1 <=> (GlcNAc)4 (Man)3 (Asn)1. UDP-N-acetyl-D-glucosamine + G00014 <=> UDP + G00015 (R05985, EC 2.4.1.143). Catalysed by alpha-1,6-mannosyl-glycoprotein beta-1,2-N-acetylglucosaminyltransferase: 138334365.
3) (GlcNAc)4 (Man)3 (Asn)1 <=> (GlcNAc)5 (Man)3 (Asn)1. Reaction R05986. No gene is listed for this step.
4) From the product of step 2: (GlcNAc)4 (Man)3 (Asn)1 <=> (GlcNAc)5 (Man)3 (Asn)1. UDP-N-acetyl-D-glucosamine + G00015 <=> UDP + G00020 (R05987, EC 2.4.1.145). Catalysed by alpha-1,3-mannosylglycoprotein beta-1,4-N-acetylglucosaminyltransferase A/B: 138326786.
5) (GlcNAc)5 (Man)3 (Asn)1 <=> (GlcNAc)6 (Man)3 (Asn)1. UDP-N-acetyl-D-glucosamine + G00020 <=> UDP + G00021 (R05991, EC 2.4.1.155). Catalysed by alpha-1,3(6)-mannosylglycoprotein beta-1,6-N-acetyl-glucosaminyltransferase: 138310816.
6) (GlcNAc)6 (Man)3 (Asn)1 <=> (GlcNAc)7 (Man)3 (Asn)1. UDP-N-acetyl-D-glucosamine + G00021 <=> UDP + G00022 (R05992, EC 2.4.1.201). Catalysed by alpha-1,3-mannosylglycoprotein beta-1,4-N-acetylglucosaminyltransferase C: 138317340, 138327530, 138328972, 138329063, 138329176, 138329236, 138329501, 138329666.
7) From the product of step 2: (GlcNAc)4 (Man)3 (Asn)1 <=> Core fucose. GDP-L-fucose + G00015 <=> GDP + Core fucose (R05988, EC 2.4.1.68). Catalysed by glycoprotein 6-alpha-L-fucosyltransferase: 138318095.
8) Core fucose <=> (Gal)2 (GlcNAc)4 (LFuc)1 (Man)3 (Asn)1. 2 UDP-D-galactose + Core fucose <=> 2 UDP + G00017 (R05989, EC 2.4.1.38). Catalysed by beta-1,4-galactosyltransferase 1: 138318369, 138318409; beta-1,4-galactosyltransferase 3: 138314952, 138336459.
9) (Gal)2 (GlcNAc)4 (LFuc)1 (Man)3 (Asn)1 <=> DS 3. Reaction R05990. No gene is listed for this step.

[Heparan sulfate degradation (module M00078, partly present)]
1) Heparan sulfate <=> (GlcA)2 (GlcN)1 (GlcNAc)1 (LIdoA)1 (S)4. Heparan sulfate + H2O <=> Heparan sulfate + G13034 (R07811, EC 3.2.1.166). Catalysed by heparanase: 138334763.
2) (GlcA)2 (GlcN)1 (GlcNAc)1 (LIdoA)1 (S)4 <=> (GlcA)2 (GlcN)1 (GlcNAc)1 (LIdoA)1 (S)3. Reaction R07812. No gene is listed for this step.
3) (GlcA)2 (GlcN)1 (GlcNAc)1 (LIdoA)1 (S)3 <=> (GlcA)2 (GlcN)1 (GlcNAc)1 (S)3. G13035 + H2O <=> G13036 + L-Iduronic acid (R07813, EC 3.2.1.76). Catalysed by L-iduronidase: 138320403.
4) (GlcA)2 (GlcN)1 (GlcNAc)1 (S)3 <=> (GlcA)2 (GlcN)1 (GlcNAc)1 (S)2. G13036 + H2O <=> G13037 + Sulfate (R07814, EC 3.10.1.1). Catalysed by N-sulfoglucosamine sulfohydrolase: 138323349.
5) (GlcA)2 (GlcN)1 (GlcNAc)1 (S)2 <=> (GlcA)2 (GlcNAc)2 (S)2. Acetyl-CoA + G13037 <=> CoA + G13038 (R07815, EC 2.3.1.78). Catalysed by heparan-alpha-glucosaminide N-acetyltransferase: 138314568, 138323339.
6) (GlcA)2 (GlcNAc)2 (S)2 <=> (GlcA)2 (GlcNAc)1 (S)2. G13038 + H2O <=> G13039 + N-Acetyl-D-glucosamine (R07816, EC 3.2.1.50). Catalysed by alpha-N-acetylglucosaminidase: 138324795, 138324801.
7) (GlcA)2 (GlcNAc)1 (S)2 <=> (GlcA)2 (GlcNAc)1 (S)1. Reaction R07817. No gene is listed for this step.
8) (GlcA)2 (GlcNAc)1 (S)1 <=> (GlcA)1 (GlcNAc)1 (S)1. G13040 + H2O <=> G09660 + D-Glucuronate (R07818, EC 3.2.1.31). Catalysed by beta-glucuronidase: 138331461, 138331463.
9) (GlcA)1 (GlcNAc)1 (S)1 <=> (GlcA)1 (GlcNAc)1. G09660 + H2O <=> G02632 + Sulfate (R07819, EC 3.1.6.14). Catalysed by N-acetylglucosamine-6-sulfatase: 138330160.

[De novo pyrimidine biosynthesis, glutamine (+ PRPP) => UMP (module M00051, partly present)]
1) L-Glutamine <=> Carbamoyl phosphate. 2 ATP + L-Glutamine + HCO3- + H2O <=> 2 ADP + Orthophosphate + L-Glutamate + Carbamoyl phosphate (R00575, EC 6.3.5.5). Catalysed by carbamoyl-phosphate synthase / aspartate carbamoyltransferase / dihydroorotase: 138316324.
2) Carbamoyl phosphate <=> N-Carbamoyl-L-aspartate. Carbamoyl phosphate + L-Aspartate <=> Orthophosphate + N-Carbamoyl-L-aspartate (R01397, EC 2.1.3.2). Catalysed by carbamoyl-phosphate synthase / aspartate carbamoyltransferase / dihydroorotase: 138316324.
3) N-Carbamoyl-L-aspartate <=> (S)-Dihydroorotate. (S)-Dihydroorotate + H2O <=> N-Carbamoyl-L-aspartate (R01993, EC 3.5.2.3). Catalysed by carbamoyl-phosphate synthase / aspartate carbamoyltransferase / dihydroorotase: 138316324.
4) (S)-Dihydroorotate <=> Orotate. (S)-Dihydroorotate + Quinone <=> Orotate + Hydroquinone (R01868, EC 1.3.5.2). Catalysed by dihydroorotate dehydrogenase: 138323400.
5) Orotate + 5-Phospho-alpha-D-ribose 1-diphosphate <=> Orotidine 5'-phosphate. Orotidine 5'-phosphate + Diphosphate <=> Orotate + 5-Phospho-alpha-D-ribose 1-diphosphate (R01870, EC 2.4.2.10). Catalysed by uridine monophosphate synthetase: 138330062.
6) Orotidine 5'-phosphate <=> UMP. Orotidine 5'-phosphate <=> UMP + CO2 (R00965, EC 4.1.1.23). Catalysed by uridine monophosphate synthetase: 138330062.

[Malonate semialdehyde pathway, propanoyl-CoA => acetyl-CoA (module M00013, partly present)]
1) Propanoyl-CoA <=> Propenoyl-CoA. Electron-transferring flavoprotein + Propanoyl-CoA <=> Reduced electron-transferring flavoprotein + Propenoyl-CoA (R04432, EC 1.3.8.1). Catalysed by butyryl-CoA dehydrogenase: 138332365. Alternatively: Propanoyl-CoA + Oxygen <=> Propenoyl-CoA + Hydrogen peroxide (R12356, EC 1.3.3.6). Catalysed by acyl-CoA oxidase: 138304629, 138308468, 138308670, 138308802, 138309439, 138309815, 138309823, 138309862, 138330541.
2) Propenoyl-CoA <=> 3-Hydroxypropionyl-CoA. 3-Hydroxypropionyl-CoA <=> Propenoyl-CoA + H2O (R03045, EC 4.2.1.17). Catalysed by enoyl-CoA hydratase: 138323622; enoyl-CoA hydratase / 3-hydroxyacyl-CoA dehydrogenase / 3,2-trans-enoyl-CoA isomerase: 138314499.
3) 3-Hydroxypropionyl-CoA <=> 3-Hydroxypropanoate. 3-Hydroxypropanoate + CoA <=> 3-Hydroxypropionyl-CoA + H2O (R03158, EC 3.1.2.4). Catalysed by 3-hydroxyisobutyryl-CoA hydrolase: 138320591.
4) 3-Hydroxypropanoate <=> 3-Oxopropanoate. Reaction R01608. No gene is listed for this step.
5) 3-Oxopropanoate <=> Acetyl-CoA. 3-Oxopropanoate + CoA + NAD+ <=> Acetyl-CoA + CO2 + NADH + H+ (R00705, EC 1.2.1.18, 1.2.1.27). Catalysed by malonate-semialdehyde dehydrogenase (acetylating) / methylmalonate-semialdehyde dehydrogenase: 138318236. Alternatively: 3-Oxopropanoate + CoA + NADP+ <=> Acetyl-CoA + CO2 + NADPH + H+ (R00706, EC 1.2.1.18). Catalysed by malonate-semialdehyde dehydrogenase (acetylating) / methylmalonate-semialdehyde dehydrogenase: 138318236.

[Purine degradation, xanthine => urea (module M00546, partly present)]
1) Xanthine <=> Urate. Reaction R02103 (138307938, 138310641, 138318466, 138321278, 138322284, 138329561), as in step 7 of module M00958. Alternatively: Reaction R02107 (138307938, 138310641, 138318466, 138321278, 138322284, 138329561), as in step 7 of module M00958.
2) Urate <=> 5-Hydroxyisourate. Urate + Oxygen + H2O <=> 5-Hydroxyisourate + Hydrogen peroxide (R02106, EC 1.7.3.3). Catalysed by urate oxidase: 138320356.
3) 5-Hydroxyisourate <=> 5-Hydroxy-2-oxo-4-ureido-2,5-dihydro-1H-imidazole-5-carboxylate. 5-Hydroxyisourate + H2O <=> 5-Hydroxy-2-oxo-4-ureido-2,5-dihydro-1H-imidazole-5-carboxylate (R06601, EC 3.5.2.17). Catalysed by 5-hydroxyisourate hydrolase: 138327693.
4) 5-Hydroxy-2-oxo-4-ureido-2,5-dihydro-1H-imidazole-5-carboxylate <=> (S)-Allantoin. 5-Hydroxy-2-oxo-4-ureido-2,5-dihydro-1H-imidazole-5-carboxylate <=> (S)-Allantoin + CO2 (R06604, EC 4.1.1.97). Catalysed by 2-oxo-4-hydroxy-4-carboxy-5-ureidoimidazoline decarboxylase: 138327126, 138328055, 138328057.
5) (S)-Allantoin <=> Allantoate. (S)-Allantoin + H2O <=> Allantoate (R02425, EC 3.5.2.5). Catalysed by allantoinase: 138318783.
6) Allantoate <=> Urea. Reaction R02422. No gene is listed for this step.

[beta-Oxidation, peroxisome, tri/dihydroxycholestanoyl-CoA => choloyl/chenodeoxycholoyl-CoA (module M00862, partly present)]
1) (25S)-3alpha,7alpha,12alpha-Trihydroxy-5beta-cholestan-26-oyl-CoA <=> (24E)-3alpha,7alpha,12alpha-Trihydroxy-5beta-cholest-24-enoyl-CoA. Reaction R08735. No gene is listed for this step.
2) (24E)-3alpha,7alpha,12alpha-Trihydroxy-5beta-cholest-24-enoyl-CoA <=> (24R,25R)-3alpha,7alpha,12alpha,24-Tetrahydroxy-5beta-cholestanoyl-CoA. (24R,25R)-3alpha,7alpha,12alpha,24-Tetrahydroxy-5beta-cholestanoyl-CoA <=> (24E)-3alpha,7alpha,12alpha-Trihydroxy-5beta-cholest-24-enoyl-CoA + H2O (R04813, EC 4.2.1.107). Catalysed by (3R)-3-hydroxyacyl-CoA dehydrogenase / 3a,7a,12a-trihydroxy-5b-cholest-24-enoyl-CoA hydratase / enoyl-CoA hydratase 2: 138333440.
3) (24R,25R)-3alpha,7alpha,12alpha,24-Tetrahydroxy-5beta-cholestanoyl-CoA <=> 3alpha,7alpha,12alpha-Trihydroxy-5beta-24-oxocholestanoyl-CoA. (24R,25R)-3alpha,7alpha,12alpha,24-Tetrahydroxy-5beta-cholestanoyl-CoA + NAD+ <=> 3alpha,7alpha,12alpha-Trihydroxy-5beta-24-oxocholestanoyl-CoA + NADH + H+ (R04812, EC 1.1.1.-). Catalysed by (3R)-3-hydroxyacyl-CoA dehydrogenase / 3a,7a,12a-trihydroxy-5b-cholest-24-enoyl-CoA hydratase / enoyl-CoA hydratase 2: 138333440.
4) 3alpha,7alpha,12alpha-Trihydroxy-5beta-24-oxocholestanoyl-CoA <=> Choloyl-CoA. Propanoyl-CoA + Choloyl-CoA <=> CoA + 3alpha,7alpha,12alpha-Trihydroxy-5beta-24-oxocholestanoyl-CoA (R03719, EC 2.3.1.176). Catalysed by sterol carrier protein 2: 138324930, 138325419.
5) New starting compound: (25S)-3alpha,7alpha-Dihydroxy-5beta-cholestanoyl-CoA <=> (24E)-3alpha,7alpha-Dihydroxy-5beta-cholest-24-enoyl-CoA. Reaction R08740. No gene is listed for this step.
6) (24E)-3alpha,7alpha-Dihydroxy-5beta-cholest-24-enoyl-CoA <=> (24R,25R)-3alpha,7alpha,24-Trihydroxy-5beta-cholestanoyl-CoA. (24E)-3alpha,7alpha-Dihydroxy-5beta-cholest-24-enoyl-CoA + H2O <=> (24R,25R)-3alpha,7alpha,24-Trihydroxy-5beta-cholestanoyl-CoA (R04809, EC 4.2.1.107). Catalysed by (3R)-3-hydroxyacyl-CoA dehydrogenase / 3a,7a,12a-trihydroxy-5b-cholest-24-enoyl-CoA hydratase / enoyl-CoA hydratase 2: 138333440.
7) (24R,25R)-3alpha,7alpha,24-Trihydroxy-5beta-cholestanoyl-CoA <=> 3alpha,7alpha-Dihydroxy-5beta-24-oxocholestanoyl-CoA. (24R,25R)-3alpha,7alpha,24-Trihydroxy-5beta-cholestanoyl-CoA + NAD+ <=> 3alpha,7alpha-Dihydroxy-5beta-24-oxocholestanoyl-CoA + NADH + H+ (R04810, EC 1.1.1.-). Catalysed by (3R)-3-hydroxyacyl-CoA dehydrogenase / 3a,7a,12a-trihydroxy-5b-cholest-24-enoyl-CoA hydratase / enoyl-CoA hydratase 2: 138333440.
8) 3alpha,7alpha-Dihydroxy-5beta-24-oxocholestanoyl-CoA <=> Chenodeoxycholoyl-CoA. Propanoyl-CoA + Chenodeoxycholoyl-CoA <=> CoA + 3alpha,7alpha-Dihydroxy-5beta-24-oxocholestanoyl-CoA (R04811, EC 2.3.1.176). Catalysed by sterol carrier protein 2: 138324930, 138325419.

[Heme biosynthesis, bacteria, glutamyl-tRNA => coproporphyrin III => heme (module M00926, partly present)]
1) L-Glutamyl-tRNA(Glu) <=> (S)-4-Amino-5-oxopentanoate. Reaction R04109. No gene is listed for this step.
2) (S)-4-Amino-5-oxopentanoate <=> 5-Aminolevulinate. Reaction R02272. No gene is listed for this step.
3) 5-Aminolevulinate <=> Porphobilinogen. Reaction R00036 (138321124), as in step 2 of module M00868.
4) Porphobilinogen <=> Hydroxymethylbilane. Reaction R00084 (138319020), as in step 3 of module M00868.
5) Hydroxymethylbilane <=> Uroporphyrinogen III. Reaction R03165 (138334808), as in step 4 of module M00868.
6) Uroporphyrinogen III <=> Coproporphyrinogen III. Reaction R03197 (138325172), as in step 5 of module M00868.
7) Coproporphyrinogen III <=> Coproporphyrin III. Coproporphyrinogen III + 3 Oxygen <=> Coproporphyrin III + 3 Hydrogen peroxide (R04178, EC 1.3.3.15). Catalysed by protoporphyrinogen/coproporphyrinogen III oxidase: 138307350.
8) Coproporphyrin III <=> Fe-coproporphyrin III. Fe-coproporphyrin III + 2 H+ <=> Coproporphyrin III + Fe2+ (R11329, EC 4.99.1.9). Catalysed by protoporphyrin/coproporphyrin ferrochelatase: 138305894.
9) Fe-coproporphyrin III <=> Heme. Reaction R11522. No gene is listed for this step.

[NAD biosynthesis, aspartate => quinolinate => NAD (module M00115, partly present)]
1) L-Aspartate <=> Iminoaspartate. L-Aspartate + NAD+ <=> Iminoaspartate + NADH + H+ (R07410, EC 1.4.1.21). Catalysed by aspartate dehydrogenase: 138331611. Alternatively: L-Aspartate + NADP+ <=> Iminoaspartate + NADPH + H+ (R07407, EC 1.4.1.21). Catalysed by aspartate dehydrogenase: 138331611.
2) Iminoaspartate <=> Quinolinate. Reaction R04292. No gene is listed for this step.
3) Quinolinate <=> Nicotinate D-ribonucleotide. Reaction R03348 (138331941), as in step 7 of module M00912.
4) Nicotinate D-ribonucleotide <=> Deamino-NAD+. Reaction R03005 (138335177), as in step 8 of module M00912.
5) Deamino-NAD+ <=> NAD+. Reaction R00257 (138334618), as in step 9 of module M00912.

[Pyrimidine degradation, uracil => beta-alanine, thymine => 3-aminoisobutanoate (module M00046, partly present)]
1) Uracil <=> 5,6-Dihydrouracil. 5,6-Dihydrouracil + NADP+ <=> Uracil + NADPH + H+ (R00978, EC 1.3.1.2). Catalysed by dihydropyrimidine dehydrogenase (NADP+): 138325607.
2) 5,6-Dihydrouracil <=> 3-Ureidopropionate. 5,6-Dihydrouracil + H2O <=> 3-Ureidopropionate (R02269, EC 3.5.2.2). Catalysed by dihydropyrimidinase: 138329134.
3) 3-Ureidopropionate <=> beta-Alanine. Reaction R00905. No gene is listed for this step.
4) New starting compound: Thymine <=> (R)-5,6-Dihydrothymine. (R)-5,6-Dihydrothymine + NADP+ <=> Thymine + NADPH + H+ (R01415, EC 1.3.1.2). Catalysed by dihydropyrimidine dehydrogenase (NADP+): 138325607.
5) (R)-5,6-Dihydrothymine <=> (R)-3-Ureidoisobutyrate. (R)-5,6-Dihydrothymine + H2O <=> (R)-3-Ureidoisobutyrate (R03055, EC 3.5.2.2). Catalysed by dihydropyrimidinase: 138329134.
6) (R)-3-Ureidoisobutyrate <=> (R)-3-Amino-2-methylpropanoate. Reaction R04666. No gene is listed for this step.

[O-glycan biosynthesis, mucin type core (module M00056, partly present)]
1) [Protein]-L-serine + UDP-N-acetyl-D-galactosamine <=> Tn antigen. UDP-N-acetyl-D-galactosamine + [Protein]-L-serine <=> UDP + Tn antigen (R05907, EC 2.4.1.41). Catalysed by polypeptide N-acetylgalactosaminyltransferase: 138311091, 138314219, 138314315, 138314464, 138314571, 138314572, 138314727, 138314885, 138314943, 138315109, 138318808, 138319254, 138320044, 138322750, 138324326, 138324327, 138328147, 138329907, 138332979, 138332980.
2) Tn antigen <=> Thomsen-Friedenreich antigen. UDP-D-galactose + Tn antigen <=> UDP + Thomsen-Friedenreich antigen (R05908, EC 2.4.1.122). Catalysed by glycoprotein-N-acetylgalactosamine 3-beta-galactosyltransferase: 138305552, 138308527, 138314470, 138314573, 138316571, 138322964, 138323000, 138324004, 138324454, 138324604, 138324605, 138329807, 138329977.
3) Thomsen-Friedenreich antigen <=> (Gal)1 (GalNAc)1 (GlcNAc)1 (Ser/Thr)1. UDP-N-acetyl-D-glucosamine + Thomsen-Friedenreich antigen <=> UDP + G00025 (R05912, EC 2.4.1.102). Catalysed by beta-1,3-galactosyl-O-glycosyl-glycoprotein beta-1,6-N-acetylglucosaminyltransferase: 138307543, 138317517, 138317816, 138319971, 138323908, 138329029, 138330907, 138331556.
4) From the product of step 1: Tn antigen <=> (GalNAc)1 (GlcNAc)1 (Ser/Thr)1. Reaction R05909. No gene is listed for this step.
5) (GalNAc)1 (GlcNAc)1 (Ser/Thr)1 <=> (GalNAc)1 (GlcNAc)2 (Ser/Thr)1. Reaction R05915. No gene is listed for this step.
6) From the product of step 1: Tn antigen <=> (GalNAc)1 (GlcNAc)1 (Ser/Thr)1. UDP-N-acetyl-D-glucosamine + Tn antigen <=> UDP + G00031 (R05910, EC 2.4.1.102). Catalysed by beta-1,3-galactosyl-O-glycosyl-glycoprotein beta-1,6-N-acetylglucosaminyltransferase: 138307543, 138317517, 138317816, 138319971, 138323908, 138329029, 138330907, 138331556.

[Lipoic acid biosynthesis, plants and bacteria, octanoyl-ACP => dihydrolipoyl-E2/H (module M00881, partly present)]
1) Octanoyl-[acp] <=> [Lipoyl-carrier protein E2]-N6-octanoyl-L-lysine. Octanoyl-[acp] + Lipoyl-carrier protein E2 <=> [Lipoyl-carrier protein E2]-N6-octanoyl-L-lysine + Acyl-carrier protein (R12427, EC 2.3.1.181). Catalysed by lipoyltransferase 1: 138309345, 138309781.
2) [Lipoyl-carrier protein E2]-N6-octanoyl-L-lysine <=> Enzyme N6-(dihydrolipoyl)lysine. [Lipoyl-carrier protein E2]-N6-octanoyl-L-lysine + [Fe-S] cluster scaffold protein carrying a [4Fe-4S]2+ cluster + 2 S-Adenosyl-L-methionine + 2 Reduced [2Fe-2S] ferredoxin + 8 H+ <=> Enzyme N6-(dihydrolipoyl)lysine + [Fe-S] cluster scaffold protein + 2 Hydrogen sulfide + 4 Fe2+ + 2 L-Methionine + 2 5'-Deoxyadenosine + 2 Oxidized [2Fe-2S] ferredoxin (R12423, EC 2.8.1.8). Catalysed by lipoyl synthase: 138330673.
3) From the substrate of step 1: Octanoyl-[acp] <=> [Glycine cleavage system H]-N6-octanoyl-L-lysine. Reaction R12428 (138307614), as in step 1 of module M00883.
4) [Glycine cleavage system H]-N6-octanoyl-L-lysine <=> Dihydrolipoylprotein. Reaction R12424 (138330673), as in step 2 of module M00883.

[Ornithine-ammonia cycle (module M00978, partly present)]
1) Ammonia <=> L-Glutamine. ATP + L-Glutamate + Ammonia <=> ADP + Orthophosphate + L-Glutamine (R00253, EC 6.3.1.2). Catalysed by glutamine synthetase: 138320469, 138320471.
2) L-Glutamine <=> Carbamoyl phosphate. Reaction R00575 (138316324), as in step 1 of module M00051.
3) Carbamoyl phosphate <=> L-Citrulline. Reaction R01398. No gene is listed for this step.
4) L-Citrulline <=> N-(L-Arginino)succinate. ATP + L-Citrulline + L-Aspartate <=> AMP + Diphosphate + N-(L-Arginino)succinate (R01954, EC 6.3.4.5). Catalysed by argininosuccinate synthase: 138321800.
5) N-(L-Arginino)succinate <=> L-Arginine. N-(L-Arginino)succinate <=> Fumarate + L-Arginine (R01086, EC 4.3.2.1). Catalysed by argininosuccinate lyase: 138332029.
6) L-Arginine <=> CO2 + Ammonia. Reaction R13308. No gene is listed for this step.

[Molybdenum cofactor biosynthesis, GTP => molybdenum cofactor (module M00880, partly present)]
1) GTP <=> (8S)-3',8-Cyclo-7,8-dihydroguanosine 5'-triphosphate. GTP + S-Adenosyl-L-methionine + Reduced acceptor <=> (8S)-3',8-Cyclo-7,8-dihydroguanosine 5'-triphosphate + 5'-Deoxyadenosine + L-Methionine + Acceptor (R09394, EC 4.1.99.22). Catalysed by GTP 3',8-cyclase / cyclic pyranopterin monophosphate synthase: 138318244.
2) (8S)-3',8-Cyclo-7,8-dihydroguanosine 5'-triphosphate <=> Precursor Z. (8S)-3',8-Cyclo-7,8-dihydroguanosine 5'-triphosphate + H2O <=> Precursor Z + Diphosphate (R11372, EC 4.6.1.17). Catalysed by GTP 3',8-cyclase / cyclic pyranopterin monophosphate synthase: 138318244.
3) Precursor Z <=> Molybdopterin. Precursor Z + 2 Thiocarboxy-[sulfur-carrier protein] <=> Molybdopterin + 2 Sulfur-carrier protein (R09395, EC 2.8.1.12). Catalysed by molybdopterin synthase catalytic subunit: 138333752, 138333757.
4) Molybdopterin <=> Adenylated molybdopterin. Reaction R09726. No gene is listed for this step.
5) Adenylated molybdopterin <=> Molybdoenzyme molybdenum cofactor. Reaction R09735. No gene is listed for this step.

[Betaine degradation, bacteria, betaine => pyruvate (module M00975, partly present)]
1) Betaine <=> N,N-Dimethylglycine. Reaction R13016. No gene is listed for this step.
2) N,N-Dimethylglycine <=> Sarcosine. Reaction R01564 or R01565 or R13028. No gene is listed for this step.
3) Sarcosine <=> Glycine. Sarcosine + H2O + Oxygen <=> Glycine + Formaldehyde + Hydrogen peroxide (R00610, EC 1.5.3.1). Catalysed by sarcosine oxidase / L-pipecolate oxidase: 138330651, 138331509, 138331825, 138331826, 138331837.
4) Glycine <=> L-Serine. Reaction R00945 (138308039, 138320345, 138323523, 138324379), as in step 1 of module M00141.
5) L-Serine <=> Pyruvate. L-Serine <=> Pyruvate + Ammonia (R00220, EC 4.3.1.17, 4.3.1.19). Catalysed by threonine dehydratase: 138326076; L-serine/L-threonine ammonia-lyase: 138331315, 138331317.

[C21-Steroid hormone biosynthesis, progesterone => cortisol/cortisone (module M00109, partly present)]
1) Progesterone <=> 17alpha-Hydroxyprogesterone. Progesterone + [Reduced NADPH---hemoprotein reductase] + Oxygen <=> 17alpha-Hydroxyprogesterone + [Oxidized NADPH---hemoprotein reductase] + H2O (R02211, EC 1.14.14.19). Catalysed by steroid 17alpha-monooxygenase / 17alpha-hydroxyprogesterone deacetylase: 138334403.
2) 17alpha-Hydroxyprogesterone <=> 11-Deoxycortisol. Reaction R03326. No gene is listed for this step.
3) 11-Deoxycortisol <=> Cortisol. Reaction R02843. No gene is listed for this step.
4) Cortisol <=> Cortisone. Cortisol + NADP+ <=> Cortisone + NADPH + H+ (R02836, EC 1.1.1.146). Catalysed by corticosteroid 11-beta-dehydrogenase isozyme 1: 138306028, 138335386.

[Melatonin biosynthesis, animals, tryptophan => serotonin => melatonin (module M00037, partly present)]
1) L-Tryptophan <=> 5-Hydroxy-L-tryptophan. Tetrahydrobiopterin + L-Tryptophan + Oxygen <=> 5-Hydroxy-L-tryptophan + Dihydrobiopterin + H2O (R01814, EC 1.14.16.4). Catalysed by tryptophan 5-monooxygenase: 138336286.
2) 5-Hydroxy-L-tryptophan <=> Serotonin. 5-Hydroxy-L-tryptophan <=> Serotonin + CO2 (R02701, EC 4.1.1.28). Catalysed by aromatic-L-amino-acid/L-tryptophan decarboxylase: 138320848, 138330324.
3) Serotonin <=> N-Acetylserotonin. Reaction R02911. No gene is listed for this step.
4) N-Acetylserotonin <=> Melatonin. Reaction R03130. No gene is listed for this step.

[Conjugated bile acid biosynthesis, cholate => taurocholate/glycocholate (module M00106, partly present)]
1) Cholic acid <=> Choloyl-CoA. Reaction R02794. No gene is listed for this step.
2) Choloyl-CoA <=> Taurocholate. Choloyl-CoA + Taurine <=> CoA + Taurocholate (R03720, EC 2.3.1.65). Catalysed by bile acid-CoA:amino acid N-acyltransferase: 138318202, 138329148.
3) From the product of step 1: Choloyl-CoA <=> Glycocholate. Choloyl-CoA + Glycine <=> CoA + Glycocholate (R03718, EC 2.3.1.65). Catalysed by bile acid-CoA:amino acid N-acyltransferase: 138318202, 138329148.

[Phosphatidylethanolamine (PE) biosynthesis, PA => PS => PE (module M00093, partly present)]
1) Phosphatidate <=> CDP-diacylglycerol. CTP + Phosphatidate <=> Diphosphate + CDP-diacylglycerol (R01799, EC 2.7.7.41). Catalysed by phosphatidate cytidylyltransferase: 138322657.
2) CDP-diacylglycerol <=> Phosphatidylserine. Reaction R01800. No gene is listed for this step.
3) Phosphatidylserine <=> Phosphatidylethanolamine. Phosphatidylserine <=> Phosphatidylethanolamine + CO2 (R02055, EC 4.1.1.65). Catalysed by phosphatidylserine decarboxylase: 138315661, 138331492.

[Further reactions]
  Cholesterol <=> 7alpha-Hydroxycholesterol. Cholesterol + Oxygen + [Reduced NADPH---hemoprotein reductase] <=> 7alpha-Hydroxycholesterol + [Oxidized NADPH---hemoprotein reductase] + H2O (R01463, EC 1.14.14.23). Catalysed by cholesterol 7alpha-monooxygenase: 138336074.
  (25R)-3alpha,7alpha,12alpha-Trihydroxy-5beta-cholestan-26-oyl-CoA <=> (25S)-3alpha,7alpha,12alpha-Trihydroxy-5beta-cholestan-26-oyl-CoA (R08734, EC 5.1.99.4). Catalysed by alpha-methylacyl-CoA racemase: 138333363.
  Choloyl-CoA <=> Cholic acid. Choloyl-CoA + H2O <=> Cholic acid + CoA (R07296, EC 3.1.2.27). Catalysed by bile acid-CoA:amino acid N-acyltransferase: 138318202, 138329148; acyl-CoA thioesterase 8: 138316085.
  (25R)-3alpha,7alpha-Dihydroxy-5beta-cholestanoyl-CoA <=> (25S)-3alpha,7alpha-Dihydroxy-5beta-cholestanoyl-CoA (R08739, EC 5.1.99.4). Catalysed by alpha-methylacyl-CoA racemase: 138333363.
  Chenodeoxycholoyl-CoA <=> Chenodeoxycholate. Chenodeoxycholate + CoA <=> Chenodeoxycholoyl-CoA + H2O (R03974, EC 3.1.2.27). Catalysed by bile acid-CoA:amino acid N-acyltransferase: 138318202, 138329148; acyl-CoA thioesterase 8: 138316085.
  4alpha-Methylfecosterol <=> 24-Methylenelophenol (R07484, EC 5.3.3.5). Catalysed by cholestenol Delta-isomerase: 138336914.
  Delta7-Avenasterol <=> 5-Dehydroavenasterol. Delta7-Avenasterol + 2 Ferrocytochrome b5 + Oxygen + 2 H+ <=> 5-Dehydroavenasterol + 2 Ferricytochrome b5 + 2 H2O (R07486, EC 1.14.19.20). Catalysed by Delta7-sterol 5-desaturase: 138317509, 138320897.
  5-Dehydroavenasterol <=> Isofucosterol (R07487, EC 1.3.1.21). Catalysed by 7-dehydrocholesterol reductase: 138324885.
  Isofucosterol <=> beta-Sitosterol. Isofucosterol + NADPH + H+ <=> beta-Sitosterol + NADP+ (R07488, EC 1.3.1.-). Catalysed by Delta24-sterol reductase: 138325181.
  Episterol <=> 5-Dehydroepisterol. Episterol + 2 Ferrocytochrome b5 + Oxygen + 2 H+ <=> 5-Dehydroepisterol + 2 Ferricytochrome b5 + 2 H2O (R07491, EC 1.14.19.20). Catalysed by Delta7-sterol 5-desaturase: 138317509, 138320897.
  5-Dehydroepisterol <=> 24-Methylenecholesterol (R07492, EC 1.3.1.21). Catalysed by 7-dehydrocholesterol reductase: 138324885.
  24-Methylenecholesterol <=> Campesterol. 24-Methylenecholesterol + NADPH + H+ <=> Campesterol + NADP+ (R07493, EC 1.3.1.-). Catalysed by Delta24-sterol reductase: 138325181.
  (3S)-Citramalyl-CoA <=> Acetyl-CoA + Pyruvate (R00237, EC 4.1.3.25). Catalysed by (S)-citramalyl-CoA lyase: 138335134.
  OPC8-CoA <=> trans-2-Enoyl-OPC8-CoA. OPC8-CoA + FAD <=> trans-2-Enoyl-OPC8-CoA + FADH2 (R07888, EC 1.3.3.6). Catalysed by acyl-CoA oxidase: 138304629, 138308468, 138308670, 138308802, 138309439, 138309815, 138309823, 138309862, 138330541.
  3-Oxo-OPC8-CoA <=> OPC6-CoA. OPC6-CoA + Acetyl-CoA <=> CoA + 3-Oxo-OPC8-CoA (R07891, EC 2.3.1.16). Catalysed by acetyl-CoA acyltransferase 1: 138314156.
  OPC6-CoA <=> trans-2-Enoyl-OPC6-CoA. OPC6-CoA + FAD <=> trans-2-Enoyl-OPC6-CoA + FADH2 (R07892, EC 1.3.3.6). Catalysed by acyl-CoA oxidase: 138304629, 138308468, 138308670, 138308802, 138309439, 138309815, 138309823, 138309862, 138330541.
  3-Oxo-OPC6-CoA <=> OPC4-CoA. OPC4-CoA + Acetyl-CoA <=> CoA + 3-Oxo-OPC6-CoA (R07895, EC 2.3.1.16). Catalysed by acetyl-CoA acyltransferase 1: 138314156.
  OPC4-CoA <=> trans-2-Enoyl-OPC4-CoA. OPC4-CoA + FAD <=> trans-2-Enoyl-OPC4-CoA + FADH2 (R07896, EC 1.3.3.6). Catalysed by acyl-CoA oxidase: 138304629, 138308468, 138308670, 138308802, 138309439, 138309815, 138309823, 138309862, 138330541.
  3-Oxo-OPC4-CoA <=> (+)-7-Isojasmonic acid CoA. (+)-7-Isojasmonic acid CoA + Acetyl-CoA <=> CoA + 3-Oxo-OPC4-CoA (R07899, EC 2.3.1.16). Catalysed by acetyl-CoA acyltransferase 1: 138314156.
  4-Coumarate <=> p-Coumaroyl-CoA. ATP + 4-Coumarate + CoA <=> AMP + Diphosphate + p-Coumaroyl-CoA (R01616, EC 6.2.1.12). Catalysed by 4-coumarate--CoA ligase: 138317355, 138324301, 138330264, 138330353.
  Caffeoyl-CoA <=> Feruloyl-CoA. S-Adenosyl-L-methionine + Caffeoyl-CoA <=> S-Adenosyl-L-homocysteine + Feruloyl-CoA (R01942, EC 2.1.1.104). Catalysed by caffeoyl-CoA O-methyltransferase: 138318920.
  Pyruvate <=> Oxaloacetate. ATP + Pyruvate + HCO3- <=> ADP + Orthophosphate + Oxaloacetate (R00344, EC 6.4.1.1). Catalysed by pyruvate carboxylase: 138318288.
  Citrate <=> Acetyl-CoA. ATP + Citrate + CoA <=> ADP + Orthophosphate + Acetyl-CoA + Oxaloacetate (R00352, EC 2.3.3.8). Catalysed by ATP citrate (pro-S)-lyase: 138314739.
  (2S)-Ethylmalonyl-CoA <=> (2R)-Ethylmalonyl-CoA (R09979, EC 5.1.99.1). Catalysed by methylmalonyl-CoA/ethylmalonyl-CoA epimerase: 138332940.
  2-Oxoglutarate <=> L-Glutamate. L-Glutamate + NADP+ + H2O <=> 2-Oxoglutarate + Ammonia + NADPH + H+ (R00248, EC 1.4.1.3). Catalysed by glutamate dehydrogenase (NAD(P)+): 138323564.
  D-Erythrose 4-phosphate + Glycerone phosphate <=> Sedoheptulose 1,7-bisphosphate. Sedoheptulose 1,7-bisphosphate <=> Glycerone phosphate + D-Erythrose 4-phosphate (R01829, EC 4.1.2.13). Catalysed by fructose-bisphosphate aldolase, class I: 138331047, 138331602.
  Isopentenyl phosphate <=> Isopentenyl diphosphate. ATP + Isopentenyl phosphate <=> ADP + Isopentenyl diphosphate (R10093, EC 2.7.4.26). Catalysed by isopentenyl phosphate kinase: 138314186.
  3-Methyl-2-oxobutanoic acid <=> L-Valine. L-Valine + 2-Oxoglutarate <=> 3-Methyl-2-oxobutanoic acid + L-Glutamate (R01214, EC 2.6.1.42). Catalysed by branched-chain amino acid aminotransferase: 138330027, 138330392.
  (S)-3-Methyl-2-oxopentanoic acid <=> L-Isoleucine. L-Isoleucine + 2-Oxoglutarate <=> (S)-3-Methyl-2-oxopentanoic acid + L-Glutamate (R02199, EC 2.6.1.42). Catalysed by branched-chain amino acid aminotransferase: 138330027, 138330392.
  D-Glycerate <=> 2-Phospho-D-glycerate. D-Glycerate + ATP <=> 2-Phospho-D-glycerate + ADP (R08572, EC 2.7.1.165). Catalysed by glycerate 2-kinase: 138336289.
  L-Glutamate <=> L-Glutamyl-tRNA(Glu). tRNA(Glu) + L-Glutamate + ATP <=> L-Glutamyl-tRNA(Glu) + Diphosphate + AMP (R05578, EC 6.1.1.17). Catalysed by glutamyl-tRNA synthetase: 138306897; bifunctional glutamyl/prolyl-tRNA synthetase: 138319675.
  Malonyl-[acp] methyl ester <=> 3-Ketoglutaryl-[acp] methyl ester. Malonyl-[acp] methyl ester + Malonyl-[acyl-carrier protein] <=> 3-Ketoglutaryl-[acp] methyl ester + CO2 + Acyl-carrier protein (R10115, EC 2.3.1.179). Catalysed by 3-oxoacyl-[acyl-carrier-protein] synthase II: 138331944.
  Glutaryl-[acp] methyl ester <=> 3-Ketopimeloyl-[acp] methyl ester. Glutaryl-[acp] methyl ester + Malonyl-[acyl-carrier protein] <=> 3-Ketopimeloyl-[acp] methyl ester + CO2 + Acyl-carrier protein (R10119, EC 2.3.1.179). Catalysed by 3-oxoacyl-[acyl-carrier-protein] synthase II: 138331944.
  Dodecanoyl-[acyl-carrier protein] <=> Dodecanoic acid. Dodecanoyl-[acyl-carrier protein] + H2O <=> Acyl-carrier protein + Dodecanoic acid (R04014, EC 3.1.2.21). Catalysed by medium-chain acyl-[acyl-carrier-protein] hydrolase: 138327872.
  Uridine <=> alpha-D-Ribose 1-phosphate. Uridine + Orthophosphate <=> Uracil + alpha-D-Ribose 1-phosphate (R01876, EC 2.4.2.3). Catalysed by uridine phosphorylase: 138320616, 138321063.
  FMN <=> FAD. ATP + FMN <=> Diphosphate + FAD (R00161, EC 2.7.7.2). Catalysed by FAD synthetase: 138329671.
